Cardiolipin Biosynthesis CL(16:1(9Z)/22:5(4Z,7Z,10Z,13Z,16Z)/16:1(9Z)/22:5(4Z,7Z,10Z,13Z,16Z)) (SMP0027807, PW028684)

Organism: Homo sapiens
Category: Metabolic

Description:
Cardiolipin (CL) is an important component of the inner mitochondrial membrane where it constitutes about 20% of the total lipid composition. It is essential for the optimal function of numerous enzymes that are involved in mitochondrial energy metabolism. (Wikipedia) Cardiolipin biosynthesis occurs mainly in the mitochondria, but there also exists an alternative synthesis route for CDP-diacylglycerol that takes place in the endoplasmic reticulum. This second route may supplement this pathway. All membrane-localized enzymes are coloured dark green in the image. First, dihydroxyacetone phosphate (or glycerone phosphate) from glycolysis is used by the cytosolic enzyme glycerol-3-phosphate dehydrogenase [NAD(+)] to synthesize sn-glycerol 3-phosphate. Second, the mitochondrial outer membrane enzyme glycerol-3-phosphate acyltransferase esterifies an acyl-group to the sn-1 position of sn-glycerol 3-phosphate to form 1-acyl-sn-glycerol 3-phosphate (lysophosphatidic acid or LPA). Third, the enzyme 1-acyl-sn-glycerol-3-phosphate acyltransferase converts LPA into phosphatidic acid (PA or 1,2-diacyl-sn-glycerol 3-phosphate) by esterifying an acyl-group to the sn-2 position of the glycerol backbone. PA is then transferred to the inner mitochondrial membrane to continue cardiolipin synthesis. Fourth, magnesium-dependent phosphatidate cytidylyltransferase catalyzes the conversion of PA into CDP-diacylglycerol. Fifth, CDP-diacylglycerol--glycerol-3-phosphate 3-phosphatidyltransferase synthesizes phosphatidylglycerophosphate (PGP). Sixth, phosphatidylglycerophosphatase and protein-tyrosine phosphatase dephosphorylates PGP to form phosphatidylglycerol (PG). Last, cardiolipin synthase catalyzes the synthesis of cardiolipin by transferring a phosphatidyl group from a second CDP-diacylglycerol to PG. It requires a divalent metal cation cofactor.

Reactions:
1. NADH + Dihydroxyacetone phosphate + Hydrogen Ion => NAD + Glycerol 3-phosphate; catalysed by Glycerol-3-phosphate dehydrogenase [NAD(+)], cytoplasmic (GPD1)
2. Palmitoleyl-CoA + Glycerol 3-phosphate => Coenzyme A + LPA(16:1(9Z)/0:0); catalysed by Glycerol-3-phosphate acyltransferase 1, mitochondrial (GPAM)
3. Osbondoyl-CoA + LPA(16:1(9Z)/0:0) => PA(16:1(9Z)/22:5(4Z,7Z,10Z,13Z,16Z)) + Coenzyme A; catalysed by 1-acyl-sn-glycerol-3-phosphate acyltransferase epsilon (AGPAT5)
4. PA(16:1(9Z)/22:5(4Z,7Z,10Z,13Z,16Z)) + Cytidine triphosphate => Pyrophosphate + CDP-DG(16:1(9Z)/22:5(4Z,7Z,10Z,13Z,16Z)); catalysed by Phosphatidate cytidylyltransferase 2 (CDS2); EC 2.7.7.41
5. Glycerol 3-phosphate + CDP-DG(16:1(9Z)/22:5(4Z,7Z,10Z,13Z,16Z)) => Cytidine monophosphate + PGP(16:1(9Z)/22:5(4Z,7Z,10Z,13Z,16Z)); catalysed by CDP-diacylglycerol--glycerol-3-phosphate 3-phosphatidyltransferase, mitochondrial (PGS1); EC 2.7.8.5
6. PGP(16:1(9Z)/22:5(4Z,7Z,10Z,13Z,16Z)) + Water => PG(16:1(9Z)/22:5(4Z,7Z,10Z,13Z,16Z)) + Phosphate; catalysed by Phosphatidylglycerophosphatase and protein-tyrosine phosphatase 1 (PTPMT1)
7. PG(16:1(9Z)/22:5(4Z,7Z,10Z,13Z,16Z)) + CDP-DG(16:1(9Z)/22:5(4Z,7Z,10Z,13Z,16Z)) => Cytidine monophosphate + CL(16:1(9Z)/22:5(4Z,7Z,10Z,13Z,16Z)/16:1(9Z)/22:5(4Z,7Z,10Z,13Z,16Z)); catalysed by Cardiolipin synthase (CRLS1)

Linked pathways:
Glycolysis via Dihydroxyacetone phosphate

Proteins:
Phosphatidate cytidylyltransferase 2 (CDS2, O95674); Cardiolipin synthase (CRLS1, Q9UJA2); CDP-diacylglycerol--glycerol-3-phosphate 3-phosphatidyltransferase, mitochondrial (PGS1, Q32NB8); Glycerol-3-phosphate acyltransferase 1, mitochondrial (GPAM, Q9HCL2); Glycerol-3-phosphate dehydrogenase [NAD(+)], cytoplasmic (GPD1, P21695); Phosphatidylglycerophosphatase and protein-tyrosine phosphatase 1 (PTPMT1, Q8WUK0); 1-acyl-sn-glycerol-3-phosphate acyltransferase epsilon (AGPAT5, Q9NUQ2)

Metabolites:
CDP-DG(16:1(9Z)/22:5(4Z,7Z,10Z,13Z,16Z)); CL(16:1(9Z)/22:5(4Z,7Z,10Z,13Z,16Z)/16:1(9Z)/22:5(4Z,7Z,10Z,13Z,16Z)); Coenzyme A; Cytidine monophosphate; Cytidine triphosphate; Dihydroxyacetone phosphate; Glycerol 3-phosphate; Hydrogen Ion; LPA(16:1(9Z)/0:0); NAD; NADH; Osbondoyl-CoA; PA(16:1(9Z)/22:5(4Z,7Z,10Z,13Z,16Z)); PG(16:1(9Z)/22:5(4Z,7Z,10Z,13Z,16Z)); PGP(16:1(9Z)/22:5(4Z,7Z,10Z,13Z,16Z)); Palmitoleyl-CoA; Phosphate; Pyrophosphate; Water

References:
PMID 16678169, PMID 21173190, PMID 22409430, PMID 18238778, PMID 16460752, PMID 24549054, PMID 7772607, PMID 14702039, PMID 17974005